formaldehyde assimilation II (assimilatory RuMP Cycle) in an organism or community that the file does not name
Subsystem of GCA_013009555.1 (dienerlab/2026_strain_course), a genome-scale metabolic model of an organism or community that the file does not name. It holds 33 reactions and 9 genes.

1. ATP:D-fructose-6-phosphate 1-phosphotransferase (rxn00545_c0), EC 2.7.1.11
   ATP + D-fructose-6-phosphate → H+ + ADP + D-fructose-1,6-bisphosphate  (cytosol)
   Genes: CP046176_1_1415 or CP046176_1_4340 or CP046176_1_670 or CP046176_1_708
   KEGG R00756; MetaNetX MNXR106666

2. D-fructose-1,6-bisphosphate D-glyceraldehyde-3-phosphate-lyase (glycerone-phosphate-forming) (rxn00786_c0), EC 4.1.2.13
   D-fructose-1,6-bisphosphate ⇌ Glycerone-phosphate + Glyceraldehyde3-phosphate  (cytosol)
   Genes: CP046176_1_1411 or CP046176_1_425 or CP046176_1_619
   KEGG R01068; MetaNetX MNXR99459

3. Sedoheptulose 1,7-bisphosphate D-glyceraldehyde-3-phosphate-lyase (rxn01334_c0), EC 4.1.2.13
   Sedoheptulose 1,7-bisphosphate ⇌ Glycerone-phosphate + D-Erythrose4-phosphate  (cytosol)
   Genes: CP046176_1_1411 or CP046176_1_425 or CP046176_1_619
   KEGG R01829; MetaNetX MNXR99461

4. D-Fructose 1-phosphate D-glyceraldehyde-3-phosphate-lyase (rxn01870_c0), EC 4.1.2.13
   D-fructose-1-phosphate ⇌ Glycerone-phosphate + D-Glyceraldehyde  (cytosol)
   Genes: CP046176_1_1411 or CP046176_1_425 or CP046176_1_619
   KEGG R02568; MetaNetX MNXR99460

5. beta-D-fructose-1,6-bisphosphate D-glyceraldehyde-3-phosphate-lyase (glycerone-phosphate-forming) (rxn15116_c0), EC 4.1.2.13
   1,6-di-O-phosphonato-beta-D-fructofuranose ⇌ Glycerone-phosphate + Glyceraldehyde3-phosphate  (cytosol)
   Genes: CP046176_1_1411 or CP046176_1_425 or CP046176_1_619

6. D-Fructose 6-phosphate:D-glyceraldehyde-3-phosphate glycolaldehyde transferase (rxn00785_c0), EC 2.2.1.1
   D-fructose-6-phosphate + Glyceraldehyde3-phosphate ⇌ D-Xylulose5-phosphate + D-Erythrose4-phosphate  (cytosol)
   Genes: CP046176_1_996
   KEGG R01067; MetaNetX MNXR106812

7. D-Ribulose-5-phosphate 3-epimerase (rxn01116_c0), EC 5.1.3.1
   D-Ribulose5-phosphate ⇌ D-Xylulose5-phosphate  (cytosol)
   Genes: CP046176_1_3285
   KEGG R01529; MetaNetX MNXR104083

8. Sedoheptulose-7-phosphate:D-glyceraldehyde-3-phosphate glycolaldehyde transferase (rxn01200_c0), EC 2.2.1.1
   Glyceraldehyde3-phosphate + Sedoheptulose7-phosphate ⇌ ribose-5-phosphate + D-Xylulose5-phosphate  (cytosol)
   Genes: CP046176_1_996
   MetaNetX MNXR107105

9. D-ribose-5-phosphate aldose-ketose-isomerase (rxn00777_c0), EC 5.3.1.6
   ribose-5-phosphate ⇌ D-Ribulose5-phosphate  (cytosol)
   MetaNetX MNXR106809

10. D-ribose-5-phosphate aldose-ketose-isomerase (rxn15114_c0), EC 5.3.1.6
   alpha-D-Ribose 5-phosphate ⇌ D-Ribulose5-phosphate  (cytosol)

11. sedoheptulose-7-phosphate:D-glyceraldehyde-3-phosphate glycolaldehydetransferase (rxn04443_c0), EC 2.2.1.1
   ribose-5-phosphate + Aminofructose 6-phosphate ⇌ Sedoheptulose7-phosphate + Iminoerythrose 4-phosphate  (cytosol)
   Genes: CP046176_1_996
   MetaNetX MNXR110376

12. ATP:Sedoheptulose 7-phosphate 1-phosphotransferase (rxn01343_c0), EC 2.7.1.11
   ATP + Sedoheptulose7-phosphate → H+ + ADP + Sedoheptulose 1,7-bisphosphate  (cytosol)
   Genes: CP046176_1_1415 or CP046176_1_4340 or CP046176_1_670 or CP046176_1_708
   KEGG R01843; MetaNetX MNXR102510

13. CTP:Sedoheptulose 7-phosphate 1-phosphotransferase (rxn01346_c0), EC 2.7.1.11
   CTP + Sedoheptulose7-phosphate → H+ + CDP + Sedoheptulose 1,7-bisphosphate  (cytosol)
   Genes: CP046176_1_1415 or CP046176_1_4340 or CP046176_1_670 or CP046176_1_708

14. UTP:Sedoheptulose 7-phosphate 1-phosphotransferase (rxn01347_c0), EC 2.7.1.11
   UTP + Sedoheptulose7-phosphate → H+ + UDP + Sedoheptulose 1,7-bisphosphate  (cytosol)
   Genes: CP046176_1_1415 or CP046176_1_4340 or CP046176_1_670 or CP046176_1_708

15. ITP:Sedoheptulose 7-phosphate 1-phosphotransferase (rxn01348_c0), EC 2.7.1.11
   ITP + Sedoheptulose7-phosphate → H+ + IDP + Sedoheptulose 1,7-bisphosphate  (cytosol)
   Genes: CP046176_1_1415 or CP046176_1_4340 or CP046176_1_670 or CP046176_1_708

16. D-Sedoheptulose-7-phosphate:thiamin diphosphate glycolaldehydetransferase (rxn04678_c0), EC 2.2.1.1
   TPP + Sedoheptulose7-phosphate ⇌ ribose-5-phosphate + 2-(1,2-Dihydroxyethyl)-TPP  (cytosol)
   Genes: CP046176_1_996
   MetaNetX MNXR110600

17. D-xylulose-5-phosphate:thiamin diphosphate glycolaldehydetransferase (rxn04676_c0), EC 2.2.1.1
   TPP + D-Xylulose5-phosphate ⇌ Glyceraldehyde3-phosphate + 2-(1,2-Dihydroxyethyl)-TPP  (cytosol)
   Genes: CP046176_1_996
   KEGG R06861; MetaNetX MNXR110598

18. Sedoheptulose-7-phosphate:D-glyceraldehyde-3-phosphate glycolaldehyde transferase (rxn15228_c0), EC 2.2.1.1
   Glyceraldehyde3-phosphate + Sedoheptulose7-phosphate ⇌ D-Xylulose5-phosphate + alpha-D-Ribose 5-phosphate  (cytosol)
   Genes: CP046176_1_996

19. beta-D-Fructose 6-phosphate:D-glyceraldehyde-3-phosphate glycolaldehyde transferase (rxn15271_c0), EC 2.2.1.1
   Glyceraldehyde3-phosphate + 6-O-phosphonato-beta-D-fructofuranose ⇌ D-Xylulose5-phosphate + D-Erythrose4-phosphate  (cytosol)
   Genes: CP046176_1_996

20. sedoheptulose-7-phosphate:D-glyceraldehyde-3-phosphate glycolaldehydetransferase (rxn15630_c0), EC 2.2.1.1
   Aminofructose 6-phosphate + alpha-D-Ribose 5-phosphate ⇌ Sedoheptulose7-phosphate + Iminoerythrose 4-phosphate  (cytosol)
   Genes: CP046176_1_996

21. D-Sedoheptulose-7-phosphate:thiamin diphosphate glycolaldehydetransferase (rxn15640_c0), EC 2.2.1.1
   TPP + Sedoheptulose7-phosphate ⇌ 2-(1,2-Dihydroxyethyl)-TPP + alpha-D-Ribose 5-phosphate  (cytosol)
   Genes: CP046176_1_996

22. CTP:D-fructose-6-phosphate 1-phosphotransferase (rxn00554_c0), EC 2.7.1.11
   CTP + D-fructose-6-phosphate → H+ + CDP + D-fructose-1,6-bisphosphate  (cytosol)
   Genes: CP046176_1_1415 or CP046176_1_4340 or CP046176_1_670 or CP046176_1_708
   KEGG R00767; MetaNetX MNXR106674

23. UTP:D-fructose-6-phosphate 1-phosphotransferase (rxn00556_c0), EC 2.7.1.11
   UTP + D-fructose-6-phosphate → H+ + UDP + D-fructose-1,6-bisphosphate  (cytosol)
   Genes: CP046176_1_1415 or CP046176_1_4340 or CP046176_1_670 or CP046176_1_708
   KEGG R00769; MetaNetX MNXR106676

24. ITP:D-fructose-6-phosphate 1-phosphotransferase (rxn00557_c0), EC 2.7.1.11
   ITP + D-fructose-6-phosphate → H+ + IDP + D-fructose-1,6-bisphosphate  (cytosol)
   Genes: CP046176_1_1415 or CP046176_1_4340 or CP046176_1_670 or CP046176_1_708
   KEGG R00770; MetaNetX MNXR106677

25. ATP:D-tagatose-6-phosphate 1-phosphotransferase (rxn02314_c0), EC 2.7.1.11
   ATP + D-Tagatose 6-phosphate → H+ + ADP + D-Tagatose 1,6-biphosphate  (cytosol)
   Genes: CP046176_1_1415 or CP046176_1_4340 or CP046176_1_670 or CP046176_1_708
   KEGG R03236; MetaNetX MNXR102509

26. CTP:D-Tagatose 6-phosphate 1-phosphotransferase (rxn02315_c0), EC 2.7.1.11
   CTP + D-Tagatose 6-phosphate → H+ + CDP + D-Tagatose 1,6-biphosphate  (cytosol)
   Genes: CP046176_1_1415 or CP046176_1_4340 or CP046176_1_670 or CP046176_1_708
   KEGG R03237; MetaNetX MNXR108039

27. UTP:D-Tagatose 6-phosphate 1-phosphotransferase (rxn02316_c0), EC 2.7.1.11
   UTP + D-Tagatose 6-phosphate → H+ + UDP + D-Tagatose 1,6-biphosphate  (cytosol)
   Genes: CP046176_1_1415 or CP046176_1_4340 or CP046176_1_670 or CP046176_1_708
   KEGG R03238; MetaNetX MNXR108040

28. ITP:D-Tagatose 6-phosphate 1-phosphotransferase (rxn02317_c0), EC 2.7.1.11
   ITP + D-Tagatose 6-phosphate → H+ + IDP + D-Tagatose 1,6-biphosphate  (cytosol)
   Genes: CP046176_1_1415 or CP046176_1_4340 or CP046176_1_670 or CP046176_1_708
   KEGG R03239; MetaNetX MNXR108041

29. CTP:D-fructose-6-phosphate 1-phosphotransferase (rxn15063_c0), EC 2.7.1.11
   CTP + 6-O-phosphonato-beta-D-fructofuranose → H+ + CDP + 1,6-di-O-phosphonato-beta-D-fructofuranose  (cytosol)
   Genes: CP046176_1_1415 or CP046176_1_4340 or CP046176_1_670 or CP046176_1_708

30. UTP:D-fructose-6-phosphate 1-phosphotransferase (rxn15065_c0), EC 2.7.1.11
   UTP + 6-O-phosphonato-beta-D-fructofuranose → H+ + UDP + 1,6-di-O-phosphonato-beta-D-fructofuranose  (cytosol)
   Genes: CP046176_1_1415 or CP046176_1_4340 or CP046176_1_670 or CP046176_1_708

31. ITP:D-fructose-6-phosphate 1-phosphotransferase (rxn15066_c0), EC 2.7.1.11
   ITP + 6-O-phosphonato-beta-D-fructofuranose → H+ + IDP + 1,6-di-O-phosphonato-beta-D-fructofuranose  (cytosol)
   Genes: CP046176_1_1415 or CP046176_1_4340 or CP046176_1_670 or CP046176_1_708

32. ATP:D-fructose-6-phosphate 1-phosphotransferase (rxn15493_c0), EC 2.7.1.11
   ATP + 6-O-phosphonato-beta-D-fructofuranose → H+ + ADP + 1,6-di-O-phosphonato-beta-D-fructofuranose  (cytosol)
   Genes: CP046176_1_1415 or CP046176_1_4340 or CP046176_1_670 or CP046176_1_708

33. Ribulose Phosphate 3 Epimerase (rxn33862_c0), EC 5.1.3.1
   L-ribulose-5-phosphate ⇌ L-Xylulose 5-phosphate  (cytosol)
   Genes: CP046176_1_3285